Pathway: Metabolic pathways - Anaeromyxobacter sp. Fw109-5 (part 1 of 7)
KEGG pathway afw01100
Organism: Anaeromyxobacter sp. Fw109-5 (Prokaryotes > Bacteria > Myxococcota > Anaeromyxobacter)
The steps and any description are KEGG's general ones. This genome's genes are matched to them by orthology.
Class: Pathway map

## Fatty acid biosynthesis, elongation (module M00083, complete in this genome)
Step 1: Acetyl-[acyl-carrier protein] + Malonyl-[acyl-carrier protein] <=> Acetoacetyl-[acp]. Acetyl-[acyl-carrier protein] + Malonyl-[acyl-carrier protein] <=> Acetoacetyl-[acp] + CO2 + Acyl-carrier protein (R04355, EC 2.3.1.179). Catalysed by 3-oxoacyl-[acyl-carrier-protein] synthase II: Anae109_2735.
Step 2: Acetoacetyl-[acp] <=> (3R)-3-Hydroxybutanoyl-[acyl-carrier protein]. (3R)-3-Hydroxybutanoyl-[acyl-carrier protein] + NADP+ <=> Acetoacetyl-[acp] + NADPH + H+ (R04533, EC 1.1.1.100). Catalysed by 3-oxoacyl-[acyl-carrier protein] reductase: Anae109_1889, Anae109_2552, Anae109_2737, Anae109_3255, Anae109_3601, Anae109_4404.
Step 3: (3R)-3-Hydroxybutanoyl-[acyl-carrier protein] <=> But-2-enoyl-[acyl-carrier protein]. (3R)-3-Hydroxybutanoyl-[acyl-carrier protein] <=> But-2-enoyl-[acyl-carrier protein] + H2O (R04428, EC 4.2.1.59). Catalysed by 3-hydroxyacyl-[acyl-carrier-protein] dehydratase: Anae109_1123.
Step 4: But-2-enoyl-[acyl-carrier protein] <=> Butyryl-[acp]. Butyryl-[acp] + NAD+ <=> But-2-enoyl-[acyl-carrier protein] + NADH + H+ (R04429, EC 1.3.1.9). Catalysed by enoyl-[acyl-carrier protein] reductase I: Anae109_3591. Alternatively: Butyryl-[acp] + NADP+ <=> But-2-enoyl-[acyl-carrier protein] + NADPH + H+ (R04430, EC 1.3.1.10). Catalysed by enoyl-[acyl-carrier protein] reductase I: Anae109_3591.
Step 5: Butyryl-[acp] + Malonyl-[acyl-carrier protein] <=> 3-Oxohexanoyl-[acp]. Butyryl-[acp] + Malonyl-[acyl-carrier protein] <=> 3-Oxohexanoyl-[acp] + CO2 + Acyl-carrier protein (R04952, EC 2.3.1.179). Catalysed by 3-oxoacyl-[acyl-carrier-protein] synthase II: Anae109_2735.
Step 6: 3-Oxohexanoyl-[acp] <=> (3R)-3-Hydroxyhexanoyl-[acyl-carrier protein]. (3R)-3-Hydroxyhexanoyl-[acyl-carrier protein] + NADP+ <=> 3-Oxohexanoyl-[acp] + NADPH + H+ (R04953, EC 1.1.1.100). Catalysed by 3-oxoacyl-[acyl-carrier protein] reductase: Anae109_1889, Anae109_2552, Anae109_2737, Anae109_3255, Anae109_3601, Anae109_4404.
Step 7: (3R)-3-Hydroxyhexanoyl-[acyl-carrier protein] <=> trans-Hex-2-enoyl-[acp]. (3R)-3-Hydroxyhexanoyl-[acyl-carrier protein] <=> trans-Hex-2-enoyl-[acp] + H2O (R04954, EC 4.2.1.59). Catalysed by 3-hydroxyacyl-[acyl-carrier-protein] dehydratase: Anae109_1123.
Step 8: trans-Hex-2-enoyl-[acp] <=> Hexanoyl-[acp]. Hexanoyl-[acp] + NAD+ <=> trans-Hex-2-enoyl-[acp] + NADH + H+ (R04955, EC 1.3.1.9). Catalysed by enoyl-[acyl-carrier protein] reductase I: Anae109_3591. Alternatively: Hexanoyl-[acp] + NADP+ <=> trans-Hex-2-enoyl-[acp] + NADPH + H+ (R04956, EC 1.3.1.10). Catalysed by enoyl-[acyl-carrier protein] reductase I: Anae109_3591.
Step 9: Hexanoyl-[acp] + Malonyl-[acyl-carrier protein] <=> 3-Oxooctanoyl-[acp]. Hexanoyl-[acp] + Malonyl-[acyl-carrier protein] <=> 3-Oxooctanoyl-[acp] + CO2 + Acyl-carrier protein (R04957, EC 2.3.1.179). Catalysed by 3-oxoacyl-[acyl-carrier-protein] synthase II: Anae109_2735.
Step 10: 3-Oxooctanoyl-[acp] <=> (3R)-3-Hydroxyoctanoyl-[acyl-carrier protein]. (3R)-3-Hydroxyoctanoyl-[acyl-carrier protein] + NADP+ <=> 3-Oxooctanoyl-[acp] + NADPH + H+ (R04536, EC 1.1.1.100). Catalysed by 3-oxoacyl-[acyl-carrier protein] reductase: Anae109_1889, Anae109_2552, Anae109_2737, Anae109_3255, Anae109_3601, Anae109_4404.
Step 11: (3R)-3-Hydroxyoctanoyl-[acyl-carrier protein] <=> trans-Oct-2-enoyl-[acp]. (3R)-3-Hydroxyoctanoyl-[acyl-carrier protein] <=> trans-Oct-2-enoyl-[acp] + H2O (R04537, EC 4.2.1.59). Catalysed by 3-hydroxyacyl-[acyl-carrier-protein] dehydratase: Anae109_1123.
Step 12: trans-Oct-2-enoyl-[acp] <=> Octanoyl-[acp]. Octanoyl-[acp] + NAD+ <=> trans-Oct-2-enoyl-[acp] + NADH + H+ (R04958, EC 1.3.1.9). Catalysed by enoyl-[acyl-carrier protein] reductase I: Anae109_3591. Alternatively: Octanoyl-[acp] + NADP+ <=> trans-Oct-2-enoyl-[acp] + NADPH + H+ (R04959, EC 1.3.1.10). Catalysed by enoyl-[acyl-carrier protein] reductase I: Anae109_3591.
Step 13: Octanoyl-[acp] + Malonyl-[acyl-carrier protein] <=> 3-Oxodecanoyl-[acp]. Octanoyl-[acp] + Malonyl-[acyl-carrier protein] <=> 3-Oxodecanoyl-[acp] + CO2 + Acyl-carrier protein (R04960, EC 2.3.1.179). Catalysed by 3-oxoacyl-[acyl-carrier-protein] synthase II: Anae109_2735.
Step 14: 3-Oxodecanoyl-[acp] <=> (3R)-3-Hydroxydecanoyl-[acyl-carrier protein]. (3R)-3-Hydroxydecanoyl-[acyl-carrier protein] + NADP+ <=> 3-Oxodecanoyl-[acp] + NADPH (R04534, EC 1.1.1.100). Catalysed by 3-oxoacyl-[acyl-carrier protein] reductase: Anae109_1889, Anae109_2552, Anae109_2737, Anae109_3255, Anae109_3601, Anae109_4404.
Step 15: (3R)-3-Hydroxydecanoyl-[acyl-carrier protein] <=> trans-Dec-2-enoyl-[acp]. (3R)-3-Hydroxydecanoyl-[acyl-carrier protein] <=> trans-Dec-2-enoyl-[acp] + H2O (R04535, EC 4.2.1.59). Catalysed by 3-hydroxyacyl-[acyl-carrier-protein] dehydratase: Anae109_1123.
Step 16: trans-Dec-2-enoyl-[acp] <=> Decanoyl-[acp]. Decanoyl-[acp] + NAD+ <=> trans-Dec-2-enoyl-[acp] + NADH + H+ (R04961, EC 1.3.1.9). Catalysed by enoyl-[acyl-carrier protein] reductase I: Anae109_3591. Alternatively: Decanoyl-[acp] + NADP+ <=> trans-Dec-2-enoyl-[acp] + NADPH + H+ (R04962, EC 1.3.1.10). Catalysed by enoyl-[acyl-carrier protein] reductase I: Anae109_3591.
Step 17: Decanoyl-[acp] + Malonyl-[acyl-carrier protein] <=> 3-Oxododecanoyl-[acp]. Decanoyl-[acp] + Malonyl-[acyl-carrier protein] <=> 3-Oxododecanoyl-[acp] + CO2 + Acyl-carrier protein (R04963, EC 2.3.1.179). Catalysed by 3-oxoacyl-[acyl-carrier-protein] synthase II: Anae109_2735.
Step 18: 3-Oxododecanoyl-[acp] <=> (3R)-3-Hydroxydodecanoyl-[acyl-carrier protein]. (3R)-3-Hydroxydodecanoyl-[acyl-carrier protein] + NADP+ <=> 3-Oxododecanoyl-[acp] + NADPH + H+ (R04964, EC 1.1.1.100). Catalysed by 3-oxoacyl-[acyl-carrier protein] reductase: Anae109_1889, Anae109_2552, Anae109_2737, Anae109_3255, Anae109_3601, Anae109_4404.
Step 19: (3R)-3-Hydroxydodecanoyl-[acyl-carrier protein] <=> trans-Dodec-2-enoyl-[acp]. (3R)-3-Hydroxydodecanoyl-[acyl-carrier protein] <=> trans-Dodec-2-enoyl-[acp] + H2O (R04965, EC 4.2.1.59). Catalysed by 3-hydroxyacyl-[acyl-carrier-protein] dehydratase: Anae109_1123.
Step 20: trans-Dodec-2-enoyl-[acp] <=> Dodecanoyl-[acyl-carrier protein]. Dodecanoyl-[acyl-carrier protein] + NAD+ <=> trans-Dodec-2-enoyl-[acp] + NADH + H+ (R04724, EC 1.3.1.9). Catalysed by enoyl-[acyl-carrier protein] reductase I: Anae109_3591. Alternatively: Dodecanoyl-[acyl-carrier protein] + NADP+ <=> trans-Dodec-2-enoyl-[acp] + NADPH + H+ (R04725, EC 1.3.1.10). Catalysed by enoyl-[acyl-carrier protein] reductase I: Anae109_3591.
Step 21: Dodecanoyl-[acyl-carrier protein] + Malonyl-[acyl-carrier protein] <=> 3-Oxotetradecanoyl-[acp]. Dodecanoyl-[acyl-carrier protein] + Malonyl-[acyl-carrier protein] <=> 3-Oxotetradecanoyl-[acp] + CO2 + Acyl-carrier protein (R04726, EC 2.3.1.179). Catalysed by 3-oxoacyl-[acyl-carrier-protein] synthase II: Anae109_2735.
Step 22: 3-Oxotetradecanoyl-[acp] <=> (3R)-3-Hydroxytetradecanoyl-[acyl-carrier protein]. (3R)-3-Hydroxytetradecanoyl-[acyl-carrier protein] + NADP+ <=> 3-Oxotetradecanoyl-[acp] + NADPH + H+ (R04566, EC 1.1.1.100). Catalysed by 3-oxoacyl-[acyl-carrier protein] reductase: Anae109_1889, Anae109_2552, Anae109_2737, Anae109_3255, Anae109_3601, Anae109_4404.
Step 23: (3R)-3-Hydroxytetradecanoyl-[acyl-carrier protein] <=> trans-Tetradec-2-enoyl-[acp]. (3R)-3-Hydroxytetradecanoyl-[acyl-carrier protein] <=> trans-Tetradec-2-enoyl-[acp] + H2O (R04568, EC 4.2.1.59). Catalysed by 3-hydroxyacyl-[acyl-carrier-protein] dehydratase: Anae109_1123.
Step 24: trans-Tetradec-2-enoyl-[acp] <=> Tetradecanoyl-[acp]. Tetradecanoyl-[acp] + NAD+ <=> trans-Tetradec-2-enoyl-[acp] + NADH + H+ (R04966, EC 1.3.1.9). Catalysed by enoyl-[acyl-carrier protein] reductase I: Anae109_3591. Alternatively: Tetradecanoyl-[acp] + NADP+ <=> trans-Tetradec-2-enoyl-[acp] + NADPH + H+ (R04967, EC 1.3.1.10). Catalysed by enoyl-[acyl-carrier protein] reductase I: Anae109_3591.
Step 25: Tetradecanoyl-[acp] + Malonyl-[acyl-carrier protein] <=> 3-Oxohexadecanoyl-[acp]. Tetradecanoyl-[acp] + Malonyl-[acyl-carrier protein] <=> 3-Oxohexadecanoyl-[acp] + CO2 + Acyl-carrier protein (R04968, EC 2.3.1.179). Catalysed by 3-oxoacyl-[acyl-carrier-protein] synthase II: Anae109_2735.
Step 26: 3-Oxohexadecanoyl-[acp] <=> (3R)-3-Hydroxypalmitoyl-[acyl-carrier protein]. (3R)-3-Hydroxypalmitoyl-[acyl-carrier protein] + NADP+ <=> 3-Oxohexadecanoyl-[acp] + NADPH + H+ (R04543, EC 1.1.1.100). Catalysed by 3-oxoacyl-[acyl-carrier protein] reductase: Anae109_1889, Anae109_2552, Anae109_2737, Anae109_3255, Anae109_3601, Anae109_4404.
Step 27: (3R)-3-Hydroxypalmitoyl-[acyl-carrier protein] <=> trans-Hexadec-2-enoyl-[acp]. (3R)-3-Hydroxypalmitoyl-[acyl-carrier protein] <=> trans-Hexadec-2-enoyl-[acp] + H2O (R04544, EC 4.2.1.59). Catalysed by 3-hydroxyacyl-[acyl-carrier-protein] dehydratase: Anae109_1123.
Step 28: trans-Hexadec-2-enoyl-[acp] <=> Hexadecanoyl-[acp]. Hexadecanoyl-[acp] + NAD+ <=> trans-Hexadec-2-enoyl-[acp] + NADH + H+ (R04969, EC 1.3.1.9). Catalysed by enoyl-[acyl-carrier protein] reductase I: Anae109_3591. Alternatively: Hexadecanoyl-[acp] + NADP+ <=> trans-Hexadec-2-enoyl-[acp] + NADPH + H+ (R04970, EC 1.3.1.10). Catalysed by enoyl-[acyl-carrier protein] reductase I: Anae109_3591.

## beta-Oxidation (module M00087, complete in this genome)
Step 1: Palmitoyl-CoA <=> trans-Hexadec-2-enoyl-CoA. Palmitoyl-CoA + FAD <=> trans-Hexadec-2-enoyl-CoA + FADH2 (R01279, EC 1.3.8.7). Catalysed by acyl-CoA dehydrogenase: Anae109_1179.
Step 2: trans-Hexadec-2-enoyl-CoA <=> (S)-3-Hydroxyhexadecanoyl-CoA. (S)-3-Hydroxyhexadecanoyl-CoA <=> trans-Hexadec-2-enoyl-CoA + H2O (R04738, EC 4.2.1.17). Catalysed by 3-hydroxyacyl-CoA dehydrogenase / enoyl-CoA hydratase / 3-hydroxybutyryl-CoA epimerase: Anae109_4162.
Step 3: (S)-3-Hydroxyhexadecanoyl-CoA <=> 3-Oxopalmitoyl-CoA. (S)-3-Hydroxyhexadecanoyl-CoA + NAD+ <=> 3-Oxopalmitoyl-CoA + NADH + H+ (R04737, EC 1.1.1.35). Catalysed by 3-hydroxyacyl-CoA dehydrogenase / enoyl-CoA hydratase / 3-hydroxybutyryl-CoA epimerase: Anae109_4162; 3-hydroxyacyl-CoA dehydrogenase: Anae109_2877.
Step 4: 3-Oxopalmitoyl-CoA <=> Tetradecanoyl-CoA + Acetyl-CoA. Tetradecanoyl-CoA + Acetyl-CoA <=> CoA + 3-Oxopalmitoyl-CoA (R03991, EC 2.3.1.16). Catalysed by acetyl-CoA acyltransferase: Anae109_2876, Anae109_4163.
Step 5: Tetradecanoyl-CoA <=> trans-Tetradec-2-enoyl-CoA. Tetradecanoyl-CoA + FAD <=> trans-Tetradec-2-enoyl-CoA + FADH2 (R03990, EC 1.3.8.7). Catalysed by acyl-CoA dehydrogenase: Anae109_1179.
Step 6: trans-Tetradec-2-enoyl-CoA <=> (S)-3-Hydroxytetradecanoyl-CoA. (S)-3-Hydroxytetradecanoyl-CoA <=> trans-Tetradec-2-enoyl-CoA + H2O (R04740, EC 4.2.1.17). Catalysed by 3-hydroxyacyl-CoA dehydrogenase / enoyl-CoA hydratase / 3-hydroxybutyryl-CoA epimerase: Anae109_4162.
Step 7: (S)-3-Hydroxytetradecanoyl-CoA <=> 3-Oxotetradecanoyl-CoA. (S)-3-Hydroxytetradecanoyl-CoA + NAD+ <=> 3-Oxotetradecanoyl-CoA + NADH (R04739, EC 1.1.1.35). Catalysed by 3-hydroxyacyl-CoA dehydrogenase / enoyl-CoA hydratase / 3-hydroxybutyryl-CoA epimerase: Anae109_4162; 3-hydroxyacyl-CoA dehydrogenase: Anae109_2877.
Step 8: 3-Oxotetradecanoyl-CoA <=> Lauroyl-CoA + Acetyl-CoA. Lauroyl-CoA + Acetyl-CoA <=> CoA + 3-Oxotetradecanoyl-CoA (R03858, EC 2.3.1.16). Catalysed by acetyl-CoA acyltransferase: Anae109_2876, Anae109_4163.
Step 9: Lauroyl-CoA <=> 2-trans-Dodecenoyl-CoA. Lauroyl-CoA + FAD <=> 2-trans-Dodecenoyl-CoA + FADH2 (R03857, EC 1.3.8.7). Catalysed by acyl-CoA dehydrogenase: Anae109_1179.
Step 10: 2-trans-Dodecenoyl-CoA <=> (S)-3-Hydroxydodecanoyl-CoA. (S)-3-Hydroxydodecanoyl-CoA <=> 2-trans-Dodecenoyl-CoA + H2O (R04170, EC 4.2.1.17). Catalysed by 3-hydroxyacyl-CoA dehydrogenase / enoyl-CoA hydratase / 3-hydroxybutyryl-CoA epimerase: Anae109_4162.
Step 11: (S)-3-Hydroxydodecanoyl-CoA <=> 3-Oxododecanoyl-CoA. (S)-3-Hydroxydodecanoyl-CoA + NAD+ <=> 3-Oxododecanoyl-CoA + NADH + H+ (R04741, EC 1.1.1.35). Catalysed by 3-hydroxyacyl-CoA dehydrogenase / enoyl-CoA hydratase / 3-hydroxybutyryl-CoA epimerase: Anae109_4162; 3-hydroxyacyl-CoA dehydrogenase: Anae109_2877.
Step 12: 3-Oxododecanoyl-CoA <=> Decanoyl-CoA + Acetyl-CoA. Decanoyl-CoA + Acetyl-CoA <=> CoA + 3-Oxododecanoyl-CoA (R04742, EC 2.3.1.16). Catalysed by acetyl-CoA acyltransferase: Anae109_2876, Anae109_4163.
Step 13: Decanoyl-CoA <=> trans-Dec-2-enoyl-CoA. Decanoyl-CoA + FAD <=> trans-Dec-2-enoyl-CoA + FADH2 (R04754, EC 1.3.8.7). Catalysed by acyl-CoA dehydrogenase: Anae109_1179.
Step 14: trans-Dec-2-enoyl-CoA <=> (S)-Hydroxydecanoyl-CoA. (S)-Hydroxydecanoyl-CoA <=> trans-Dec-2-enoyl-CoA + H2O (R04744, EC 4.2.1.17). Catalysed by 3-hydroxyacyl-CoA dehydrogenase / enoyl-CoA hydratase / 3-hydroxybutyryl-CoA epimerase: Anae109_4162.
Step 15: (S)-Hydroxydecanoyl-CoA <=> 3-Oxodecanoyl-CoA. (S)-Hydroxydecanoyl-CoA + NAD+ <=> 3-Oxodecanoyl-CoA + NADH + H+ (R04743, EC 1.1.1.35). Catalysed by 3-hydroxyacyl-CoA dehydrogenase: Anae109_2877.
Step 16: 3-Oxodecanoyl-CoA <=> Octanoyl-CoA + Acetyl-CoA. Octanoyl-CoA + Acetyl-CoA <=> CoA + 3-Oxodecanoyl-CoA (R03778, EC 2.3.1.16). Catalysed by acetyl-CoA acyltransferase: Anae109_2876, Anae109_4163.
Step 17: Octanoyl-CoA <=> trans-Oct-2-enoyl-CoA. Octanoyl-CoA + FAD <=> trans-Oct-2-enoyl-CoA + FADH2 (R03777, EC 1.3.8.7). Catalysed by acyl-CoA dehydrogenase: Anae109_1179.
Step 18: trans-Oct-2-enoyl-CoA <=> (S)-3-Hydroxyoctanoyl-CoA. (S)-3-Hydroxyoctanoyl-CoA <=> trans-Oct-2-enoyl-CoA + H2O (R04746, EC 4.2.1.17). Catalysed by 3-hydroxyacyl-CoA dehydrogenase / enoyl-CoA hydratase / 3-hydroxybutyryl-CoA epimerase: Anae109_4162.
Step 19: (S)-3-Hydroxyoctanoyl-CoA <=> 3-Oxooctanoyl-CoA. (S)-3-Hydroxyoctanoyl-CoA + NAD+ <=> 3-Oxooctanoyl-CoA + NADH + H+ (R04745, EC 1.1.1.35). Catalysed by 3-hydroxyacyl-CoA dehydrogenase / enoyl-CoA hydratase / 3-hydroxybutyryl-CoA epimerase: Anae109_4162; 3-hydroxyacyl-CoA dehydrogenase: Anae109_2877.
Step 20: 3-Oxooctanoyl-CoA <=> Hexanoyl-CoA + Acetyl-CoA. Hexanoyl-CoA + Acetyl-CoA <=> CoA + 3-Oxooctanoyl-CoA (R04747, EC 2.3.1.16). Catalysed by acetyl-CoA acyltransferase: Anae109_2876, Anae109_4163.
Step 21: Hexanoyl-CoA <=> trans-Hex-2-enoyl-CoA. Hexanoyl-CoA + FAD <=> trans-Hex-2-enoyl-CoA + FADH2 (R04751, EC 1.3.8.1, 1.3.8.7). Catalysed by butyryl-CoA dehydrogenase: Anae109_2136; acyl-CoA dehydrogenase: Anae109_1179.
Step 22: trans-Hex-2-enoyl-CoA <=> (S)-Hydroxyhexanoyl-CoA. (S)-Hydroxyhexanoyl-CoA <=> trans-Hex-2-enoyl-CoA + H2O (R04749, EC 4.2.1.17). Catalysed by 3-hydroxyacyl-CoA dehydrogenase / enoyl-CoA hydratase / 3-hydroxybutyryl-CoA epimerase: Anae109_4162.
Step 23: (S)-Hydroxyhexanoyl-CoA <=> 3-Oxohexanoyl-CoA. (S)-Hydroxyhexanoyl-CoA + NAD+ <=> 3-Oxohexanoyl-CoA + NADH + H+ (R04748, EC 1.1.1.35). Catalysed by 3-hydroxyacyl-CoA dehydrogenase / enoyl-CoA hydratase / 3-hydroxybutyryl-CoA epimerase: Anae109_4162; 3-hydroxyacyl-CoA dehydrogenase: Anae109_2877.
Step 24: 3-Oxohexanoyl-CoA <=> Butanoyl-CoA + Acetyl-CoA. Acetyl-CoA + Butanoyl-CoA <=> CoA + 3-Oxohexanoyl-CoA (R01177, EC 2.3.1.16, 2.3.1.9). Catalysed by acetyl-CoA C-acetyltransferase: Anae109_1504; acetyl-CoA acyltransferase: Anae109_2876, Anae109_4163.
Step 25: Butanoyl-CoA <=> Crotonoyl-CoA. Butanoyl-CoA + FAD <=> FADH2 + Crotonoyl-CoA (R01175, EC 1.3.8.1, 1.3.8.7). Catalysed by butyryl-CoA dehydrogenase: Anae109_2136; acyl-CoA dehydrogenase: Anae109_1179.
Step 26: Crotonoyl-CoA <=> (S)-3-Hydroxybutanoyl-CoA. (S)-3-Hydroxybutanoyl-CoA <=> Crotonoyl-CoA + H2O (R03026, EC 4.2.1.150, 4.2.1.17). Catalysed by short-chain-enoyl-CoA hydratase: Anae109_2135; 3-hydroxyacyl-CoA dehydrogenase / enoyl-CoA hydratase / 3-hydroxybutyryl-CoA epimerase: Anae109_4162.
Step 27: (S)-3-Hydroxybutanoyl-CoA <=> Acetoacetyl-CoA. (S)-3-Hydroxybutanoyl-CoA + NAD+ <=> Acetoacetyl-CoA + NADH + H+ (R01975, EC 1.1.1.35). Catalysed by 3-hydroxyacyl-CoA dehydrogenase / enoyl-CoA hydratase / 3-hydroxybutyryl-CoA epimerase: Anae109_4162; 3-hydroxyacyl-CoA dehydrogenase: Anae109_2877.
Step 28: Acetoacetyl-CoA <=> Acetyl-CoA. 2 Acetyl-CoA <=> CoA + Acetoacetyl-CoA (R00238, EC 2.3.1.16, 2.3.1.9). Catalysed by acetyl-CoA C-acetyltransferase: Anae109_1504; acetyl-CoA acyltransferase: Anae109_2876, Anae109_4163.

## Citrate cycle (TCA cycle, Krebs cycle) (module M00009, complete in this genome)
Step 1: Acetyl-CoA + Oxaloacetate <=> Citrate. Citrate + CoA <=> Acetyl-CoA + H2O + Oxaloacetate (R00351, EC 2.3.3.1). Catalysed by citrate synthase: Anae109_3798.
Step 2: Citrate <=> Isocitrate. Citrate <=> cis-Aconitate + H2O (R01325, EC 4.2.1.3). Catalysed by aconitate hydratase: Anae109_3793; aconitate hydratase 2 / 2-methylisocitrate dehydratase: Anae109_1252. Then: Isocitrate <=> cis-Aconitate + H2O (R01900, EC 4.2.1.3). Catalysed by aconitate hydratase: Anae109_3793; aconitate hydratase 2 / 2-methylisocitrate dehydratase: Anae109_1252. Alternatively: Citrate <=> Isocitrate (R01324, EC 4.2.1.3). Catalysed by aconitate hydratase: Anae109_3793; aconitate hydratase 2 / 2-methylisocitrate dehydratase: Anae109_1252.
Step 3: Isocitrate <=> 2-Oxoglutarate. Isocitrate + NADP+ <=> Oxalosuccinate + NADPH + H+ (R01899, EC 1.1.1.42). Catalysed by isocitrate dehydrogenase: Anae109_1588, Anae109_2186. Then: Oxalosuccinate <=> 2-Oxoglutarate + CO2 (R00268, EC 1.1.1.42). Catalysed by isocitrate dehydrogenase: Anae109_1588, Anae109_2186. Alternatively: Isocitrate + NADP+ <=> 2-Oxoglutarate + CO2 + NADPH + H+ (R00267, EC 1.1.1.42). Catalysed by isocitrate dehydrogenase: Anae109_1588, Anae109_2186.
Step 4: 2-Oxoglutarate + Enzyme N6-(lipoyl)lysine => [Dihydrolipoyllysine-residue succinyltransferase] S-succinyldihydrolipoyllysine. 2-Oxoglutarate + Thiamin diphosphate <=> 3-Carboxy-1-hydroxypropyl-ThPP + CO2 (R00621, EC 1.2.4.2). Catalysed by 2-oxoglutarate dehydrogenase E1 component: Anae109_0829. Then: 3-Carboxy-1-hydroxypropyl-ThPP + Enzyme N6-(lipoyl)lysine <=> [Dihydrolipoyllysine-residue succinyltransferase] S-succinyldihydrolipoyllysine + Thiamin diphosphate (R03316, EC 1.2.4.2). Catalysed by 2-oxoglutarate dehydrogenase E1 component: Anae109_0829. Alternatively: 2-Oxoglutarate + Enzyme N6-(lipoyl)lysine <=> [Dihydrolipoyllysine-residue succinyltransferase] S-succinyldihydrolipoyllysine + CO2 (R01700, EC 1.2.4.2). Catalysed by 2-oxoglutarate dehydrogenase E1 component: Anae109_0829.
Step 5: [Dihydrolipoyllysine-residue succinyltransferase] S-succinyldihydrolipoyllysine => Succinyl-CoA + Enzyme N6-(dihydrolipoyl)lysine. Succinyl-CoA + Enzyme N6-(dihydrolipoyl)lysine <=> CoA + [Dihydrolipoyllysine-residue succinyltransferase] S-succinyldihydrolipoyllysine (R02570, EC 2.3.1.61). Catalysed by 2-oxoglutarate dehydrogenase E2 component (dihydrolipoamide succinyltransferase): Anae109_0830.
Step 6: Enzyme N6-(dihydrolipoyl)lysine <=> Enzyme N6-(lipoyl)lysine. Enzyme N6-(dihydrolipoyl)lysine + NAD+ <=> Enzyme N6-(lipoyl)lysine + NADH + H+ (R07618, EC 1.8.1.4). Catalysed by dihydrolipoyl dehydrogenase: Anae109_1998.
* Alternative to steps 4-5: 2-Oxoglutarate <=> Succinyl-CoA. 2 Reduced ferredoxin + Succinyl-CoA + CO2 + 2 H+ <=> 2 Oxidized ferredoxin + 2-Oxoglutarate + CoA (R01197, EC 1.2.7.11, 1.2.7.3). Catalysed by 2-oxoglutarate/2-oxoacid ferredoxin oxidoreductase subunit alpha: Anae109_1891, Anae109_1894, Anae109_2994; 2-oxoglutarate/2-oxoacid ferredoxin oxidoreductase subunit beta: Anae109_1892, Anae109_1895, Anae109_2993; 2-oxoglutarate ferredoxin oxidoreductase subunit delta: Anae109_1893; 2-oxoglutarate ferredoxin oxidoreductase subunit gamma: Anae109_1896.
Step 7: Succinyl-CoA <=> Succinate. ATP + Succinate + CoA <=> ADP + Orthophosphate + Succinyl-CoA (R00405, EC 6.2.1.5). Catalysed by succinyl-CoA synthetase alpha subunit: Anae109_2183, Anae109_3723; succinyl-CoA synthetase beta subunit: Anae109_2184, Anae109_3724. Alternatively: Succinyl-CoA + Acetate <=> Acetyl-CoA + Succinate (R10343, EC 2.8.3.18). Catalysed by succinyl-CoA:acetate CoA-transferase: Anae109_2477.
Step 8: Succinate <=> Fumarate. Quinone + Succinate <=> Hydroquinone + Fumarate (R02164, EC 1.3.5.1). Catalysed by succinate dehydrogenase flavoprotein subunit: Anae109_2603; succinate dehydrogenase iron-sulfur subunit: Anae109_2604; succinate dehydrogenase cytochrome b subunit: Anae109_2602.
Step 9: Fumarate <=> (S)-Malate. (S)-Malate <=> Fumarate + H2O (R01082, EC 4.2.1.2). Catalysed by fumarate hydratase, class I: Anae109_3051; fumarate hydratase, class II: Anae109_1258.
Step 10: (S)-Malate <=> Oxaloacetate. (S)-Malate + NAD+ <=> Oxaloacetate + NADH + H+ (R00342, EC 1.1.1.37). Catalysed by malate dehydrogenase: Anae109_1589, Anae109_2185.

## Pentose phosphate pathway (Pentose phosphate cycle) (module M00004, complete in this genome)
Step 1: beta-D-Glucose 6-phosphate <=> D-Glucono-1,5-lactone 6-phosphate. beta-D-Glucose 6-phosphate + NADP+ <=> D-Glucono-1,5-lactone 6-phosphate + NADPH + H+ (R02736, EC 1.1.1.363, 1.1.1.49). Catalysed by glucose-6-phosphate 1-dehydrogenase: Anae109_0597, Anae109_3326. Alternatively: beta-D-Glucose 6-phosphate + NAD+ <=> D-Glucono-1,5-lactone 6-phosphate + NADH + H+ (R10907, EC 1.1.1.363). Catalysed by glucose-6-phosphate 1-dehydrogenase: Anae109_0597, Anae109_3326.
Step 2: D-Glucono-1,5-lactone 6-phosphate <=> 6-Phospho-D-gluconate. D-Glucono-1,5-lactone 6-phosphate + H2O <=> 6-Phospho-D-gluconate (R02035, EC 3.1.1.31). Catalysed by 6-phosphogluconolactonase: Anae109_0599.
Step 3: 6-Phospho-D-gluconate <=> D-Ribulose 5-phosphate. 6-Phospho-D-gluconate + NADP+ <=> D-Ribulose 5-phosphate + CO2 + NADPH + H+ (R01528, EC 1.1.1.44). Catalysed by 6-phosphogluconate dehydrogenase: Anae109_0596. Alternatively: 6-Phospho-D-gluconate + NAD+ <=> D-Ribulose 5-phosphate + CO2 + NADH + H+ (R10221, EC 1.1.1.343). Catalysed by 6-phosphogluconate dehydrogenase: Anae109_0596.
Step 4: D-Ribulose 5-phosphate <=> D-Xylulose 5-phosphate (R01529, EC 5.1.3.1). Catalysed by ribulose-phosphate 3-epimerase: Anae109_0447.
Step 5: From the product of step 3: D-Ribulose 5-phosphate <=> D-Ribose 5-phosphate. D-Ribose 5-phosphate <=> D-Ribulose 5-phosphate (R01056, EC 5.3.1.6). Catalysed by ribose 5-phosphate isomerase B: Anae109_2026.
Step 6: D-Ribose 5-phosphate + D-Xylulose 5-phosphate <=> Sedoheptulose 7-phosphate + D-Glyceraldehyde 3-phosphate. Sedoheptulose 7-phosphate + D-Glyceraldehyde 3-phosphate <=> D-Ribose 5-phosphate + D-Xylulose 5-phosphate (R01641, EC 2.2.1.1). Catalysed by transketolase: Anae109_0315, Anae109_2025, Anae109_3317.
Step 7: Sedoheptulose 7-phosphate + D-Glyceraldehyde 3-phosphate <=> D-Erythrose 4-phosphate + D-Fructose 6-phosphate (R08575, EC 2.2.1.2). Catalysed by transaldolase: Anae109_0364, Anae109_3246.
Step 8: D-Erythrose 4-phosphate + D-Xylulose 5-phosphate <=> D-Fructose 6-phosphate + D-Glyceraldehyde 3-phosphate. D-Fructose 6-phosphate + D-Glyceraldehyde 3-phosphate <=> D-Erythrose 4-phosphate + D-Xylulose 5-phosphate (R01067, EC 2.2.1.1). Catalysed by transketolase: Anae109_0315, Anae109_2025, Anae109_3317.
Step 9: D-Fructose 6-phosphate <=> alpha-D-Glucose 6-phosphate. alpha-D-Glucose 6-phosphate <=> D-Fructose 6-phosphate (R13199, EC 5.3.1.9). Catalysed by glucose-6-phosphate isomerase: Anae109_2086.
Step 10: alpha-D-Glucose 6-phosphate <=> beta-D-Glucose 6-phosphate (R02739, EC 5.3.1.9). Catalysed by glucose-6-phosphate isomerase: Anae109_2086.

## Valine/isoleucine biosynthesis, pyruvate => valine / 2-oxobutanoate => isoleucine (module M00019, complete in this genome)
Step 1: Pyruvate <=> (S)-2-Acetolactate. (S)-2-Acetolactate + CO2 <=> 2 Pyruvate (R00226, EC 2.2.1.6). Catalysed by acetolactate synthase I/II/III large subunit: Anae109_1877; acetolactate synthase I/III small subunit: Anae109_1878.
Step 2: (S)-2-Acetolactate <=> 3-Hydroxy-3-methyl-2-oxobutanoic acid (R05071, EC 1.1.1.86). Catalysed by ketol-acid reductoisomerase: Anae109_1879.
Step 3: 3-Hydroxy-3-methyl-2-oxobutanoic acid => (R)-2,3-Dihydroxy-3-methylbutanoate. (R)-2,3-Dihydroxy-3-methylbutanoate + NADP+ <=> 3-Hydroxy-3-methyl-2-oxobutanoic acid + NADPH + H+ (R04440, EC 1.1.1.86). Catalysed by ketol-acid reductoisomerase: Anae109_1879.
* Alternative to steps 2-3: (S)-2-Acetolactate => (R)-2,3-Dihydroxy-3-methylbutanoate. (R)-2,3-Dihydroxy-3-methylbutanoate + NADP+ <=> (S)-2-Acetolactate + NADPH + H+ (R04439, EC 1.1.1.86). Catalysed by ketol-acid reductoisomerase: Anae109_1879.
Step 4: (R)-2,3-Dihydroxy-3-methylbutanoate <=> 3-Methyl-2-oxobutanoic acid. (R)-2,3-Dihydroxy-3-methylbutanoate <=> 3-Methyl-2-oxobutanoic acid + H2O (R04441, EC 4.2.1.9). Catalysed by dihydroxy-acid dehydratase: Anae109_4269.
Step 5: 3-Methyl-2-oxobutanoic acid <=> L-Valine. L-Valine + 2-Oxoglutarate <=> 3-Methyl-2-oxobutanoic acid + L-Glutamate (R01214, EC 2.6.1.42). Catalysed by branched-chain amino acid aminotransferase: Anae109_1102, Anae109_2639.
Step 6: New starting compound: 2-Oxobutanoate <=> (S)-2-Aceto-2-hydroxybutanoate. Pyruvate + 2-Oxobutanoate <=> (S)-2-Aceto-2-hydroxybutanoate + CO2 (R08648, EC 2.2.1.6). Catalysed by acetolactate synthase I/II/III large subunit: Anae109_1877; acetolactate synthase I/III small subunit: Anae109_1878.
Step 7: (S)-2-Aceto-2-hydroxybutanoate <=> (R)-3-Hydroxy-3-methyl-2-oxopentanoate (R05069, EC 1.1.1.86). Catalysed by ketol-acid reductoisomerase: Anae109_1879.
Step 8: (R)-3-Hydroxy-3-methyl-2-oxopentanoate => (R)-2,3-Dihydroxy-3-methylpentanoate. (R)-2,3-Dihydroxy-3-methylpentanoate + NADP+ <=> (R)-3-Hydroxy-3-methyl-2-oxopentanoate + NADPH + H+ (R05068, EC 1.1.1.86). Catalysed by ketol-acid reductoisomerase: Anae109_1879.
Step 9: (R)-2,3-Dihydroxy-3-methylpentanoate <=> (S)-3-Methyl-2-oxopentanoic acid. (R)-2,3-Dihydroxy-3-methylpentanoate <=> (S)-3-Methyl-2-oxopentanoic acid + H2O (R05070, EC 4.2.1.9). Catalysed by dihydroxy-acid dehydratase: Anae109_4269.
Step 10: (S)-3-Methyl-2-oxopentanoic acid <=> L-Isoleucine. L-Isoleucine + 2-Oxoglutarate <=> (S)-3-Methyl-2-oxopentanoic acid + L-Glutamate (R02199, EC 2.6.1.42). Catalysed by branched-chain amino acid aminotransferase: Anae109_1102, Anae109_2639.

## Glycolysis (Embden-Meyerhof pathway), glucose => pyruvate (module M00001, complete in this genome)
Step 1: alpha-D-Glucose <=> alpha-D-Glucose 6-phosphate. ATP + alpha-D-Glucose <=> ADP + alpha-D-Glucose 6-phosphate (R01786, EC 2.7.1.2). Catalysed by glucokinase: Anae109_0167. Alternatively: Polyphosphate + alpha-D-Glucose <=> Polyphosphate + alpha-D-Glucose 6-phosphate (R02189, EC 2.7.1.63). Catalysed by polyphosphate glucokinase: Anae109_4035.
Step 2: alpha-D-Glucose 6-phosphate <=> D-Fructose 6-phosphate. Reaction R13199 (Anae109_2086), as in step 9 of module M00004.
Step 3: D-Fructose 6-phosphate <=> D-Fructose 1,6-bisphosphate. ATP + D-Fructose 6-phosphate <=> ADP + D-Fructose 1,6-bisphosphate (R00756, EC 2.7.1.11). Catalysed by ATP-dependent phosphofructokinase / diphosphate-dependent phosphofructokinase: Anae109_1732.
Step 4: D-Fructose 1,6-bisphosphate <=> Glycerone phosphate + D-Glyceraldehyde 3-phosphate (R01068, EC 4.1.2.13). Catalysed by fructose-bisphosphate aldolase, class I: Anae109_1359.
Step 5: Glycerone phosphate <=> D-Glyceraldehyde 3-phosphate. D-Glyceraldehyde 3-phosphate <=> Glycerone phosphate (R01015, EC 5.3.1.1). Catalysed by triosephosphate isomerase (TIM): Anae109_2280.
Step 6: D-Glyceraldehyde 3-phosphate <=> 3-Phospho-D-glyceroyl phosphate. D-Glyceraldehyde 3-phosphate + Orthophosphate + NAD+ <=> 3-Phospho-D-glyceroyl phosphate + NADH + H+ (R01061, EC 1.2.1.12). Catalysed by glyceraldehyde 3-phosphate dehydrogenase (phosphorylating): Anae109_2282.
Step 7: 3-Phospho-D-glyceroyl phosphate <=> 3-Phospho-D-glycerate. ATP + 3-Phospho-D-glycerate <=> ADP + 3-Phospho-D-glyceroyl phosphate (R01512, EC 2.7.2.3). Catalysed by phosphoglycerate kinase: Anae109_2281.
Step 8: 3-Phospho-D-glycerate <=> 2-Phospho-D-glycerate. 2-Phospho-D-glycerate <=> 3-Phospho-D-glycerate (R01518, EC 5.4.2.12). Catalysed by 2,3-bisphosphoglycerate-independent phosphoglycerate mutase: Anae109_0257.
Step 9: 2-Phospho-D-glycerate <=> Phosphoenolpyruvate. 2-Phospho-D-glycerate <=> Phosphoenolpyruvate + H2O (R00658, EC 4.2.1.11). Catalysed by enolase 1/2/3: Anae109_2168.
Step 10: Phosphoenolpyruvate <=> Pyruvate. ATP + Pyruvate <=> ADP + Phosphoenolpyruvate (R00200, EC 2.7.1.40). Catalysed by pyruvate kinase: Anae109_4383.

## Heme biosynthesis, plants and bacteria, glutamate => heme (module M00121, complete in this genome)
Step 1: L-Glutamate <=> L-Glutamyl-tRNA(Glu). tRNA(Glu) + L-Glutamate + ATP <=> L-Glutamyl-tRNA(Glu) + Diphosphate + AMP (R05578, EC 6.1.1.17). Catalysed by glutamyl-tRNA synthetase: Anae109_0319, Anae109_1264.
Step 2: L-Glutamyl-tRNA(Glu) <=> (S)-4-Amino-5-oxopentanoate. L-Glutamyl-tRNA(Glu) + NADPH + H+ <=> (S)-4-Amino-5-oxopentanoate + tRNA(Glu) + NADP+ (R04109, EC 1.2.1.70). Catalysed by glutamyl-tRNA reductase: Anae109_1374, Anae109_1845.
Step 3: (S)-4-Amino-5-oxopentanoate <=> 5-Aminolevulinate. 5-Aminolevulinate <=> (S)-4-Amino-5-oxopentanoate (R02272, EC 5.4.3.8). Catalysed by glutamate-1-semialdehyde 2,1-aminomutase: Anae109_4491.
Step 4: 5-Aminolevulinate <=> Porphobilinogen. 2 5-Aminolevulinate <=> Porphobilinogen + 2 H2O (R00036, EC 4.2.1.24). Catalysed by porphobilinogen synthase: Anae109_1415.
Step 5: Porphobilinogen <=> Hydroxymethylbilane. 4 Porphobilinogen + H2O <=> Hydroxymethylbilane + 4 Ammonia (R00084, EC 2.5.1.61). Catalysed by hydroxymethylbilane synthase: Anae109_1375.
Step 6: Hydroxymethylbilane <=> Uroporphyrinogen III. Hydroxymethylbilane <=> Uroporphyrinogen III + H2O (R03165, EC 4.2.1.75). Catalysed by uroporphyrinogen-III synthase: Anae109_1376.
Step 7: Uroporphyrinogen III <=> Coproporphyrinogen III. Uroporphyrinogen III <=> Coproporphyrinogen III + 4 CO2 (R03197, EC 4.1.1.37). Catalysed by uroporphyrinogen decarboxylase: Anae109_1128.
Step 8: Coproporphyrinogen III <=> Protoporphyrinogen IX. Coproporphyrinogen III + Oxygen <=> Protoporphyrinogen IX + 2 CO2 + 2 H2O (R03220, EC 1.3.3.3). Catalysed by coproporphyrinogen III oxidase: Anae109_1703. Alternatively: Coproporphyrinogen III + 2 S-Adenosyl-L-methionine <=> Protoporphyrinogen IX + 2 CO2 + 2 L-Methionine + 2 5'-Deoxyadenosine (R06895, EC 1.3.98.3). Catalysed by oxygen-independent coproporphyrinogen III oxidase: Anae109_1129.
Step 9: Protoporphyrinogen IX <=> Protoporphyrin. Protoporphyrinogen IX + 3 Oxygen <=> Protoporphyrin + 3 Hydrogen peroxide (R03222, EC 1.3.3.4). Catalysed by protoporphyrinogen/coproporphyrinogen III oxidase: Anae109_0629.
Step 10: Protoporphyrin <=> Heme. Protoporphyrin + Fe2+ <=> Heme + 2 H+ (R00310, EC 4.98.1.1). Catalysed by protoporphyrin/coproporphyrin ferrochelatase: Anae109_1130.

## Lysine biosynthesis, succinyl-DAP pathway, aspartate => lysine (module M00016, complete in this genome)
Step 1: L-Aspartate <=> 4-Phospho-L-aspartate. ATP + L-Aspartate <=> ADP + 4-Phospho-L-aspartate (R00480, EC 2.7.2.4). Catalysed by aspartate kinase: Anae109_2001, Anae109_3710.
Step 2: 4-Phospho-L-aspartate <=> L-Aspartate 4-semialdehyde. L-Aspartate 4-semialdehyde + Orthophosphate + NADP+ <=> 4-Phospho-L-aspartate + NADPH + H+ (R02291, EC 1.2.1.11). Catalysed by aspartate-semialdehyde dehydrogenase: Anae109_3699, Anae109_4190.
